Arginine and Ornithine Degradation in Staphylococcus aureus RF122
Subsystem of Staphylococcus aureus RF122 SEED model (ModelSEED/ProjectNotebooks), a genome-scale metabolic model of Staphylococcus aureus RF122. It holds 4 reactions and 4 genes.

1. L-1-Pyrroline-5-carboxylate:NAD+ oxidoreductase (rxn00503), EC 1.5.1.12
   2 H2O + NAD + 1-Pyrroline-5-carboxylate <=> NADH + L-Glutamate + H+  (cytosol)
   Genes: peg.2358

2. L-Arginine amidinohydrolase (rxn00394), EC 3.5.3.1
   H2O + L-Arginine <=> Ornithine + Urea  (cytosol)
   Genes: peg.1983

3. L-Ornithine ammonia-lyase(cyclizing) (rxn00471), EC 4.3.1.12
   Ornithine => NH3 + H+ + L-Proline  (cytosol)
   Genes: peg.184

4. L-Arginine iminohydrolase (rxn00395), EC 3.5.3.6
   H2O + L-Arginine => NH3 + Citrulline  (cytosol)
   Genes: peg.2438

Genes: peg.2358, peg.1983, peg.2438, peg.184